Phenylalanine, tyrosine and tryptophan biosynthesis in Cyanothece sp. (strain PCC 8802)
Subsystem of Path2Models BMID000000141964, a genome-scale metabolic model of Cyanothece sp. (strain PCC 8802). It holds 30 reactions and 42 genes.
The model assigns no subsystems; reactions are grouped by the KEGG pathway of their KEGG reaction, so a group may be only a fragment of its pathway. Arrows are two-way because the pipeline did not curate directions.

reaction | equation | compartment | EC | gene rule | PMID
MNXR5139_i: L-serine hydro-lyase [adding 1-C-(indol-3-yl)glycerol 3-phosphate; L-tryptophan and glyceraldehyde-3-phosphate-forming] | H2O + D-glyceraldehyde 3-phosphate + L-tryptophan zwitterion <=> L-serine + (1S,2R)-1-C-(indol-3-yl)glycerol 3-phosphate(2-) | intracellular | 4.2.1.20 | Cyan8802_1518 or Cyan8802_1776 or MetaCyc_GJC3_1786_MONOMER or MetaCyc_GJC3_1527_MONOMER | -
MNXR5141_i: (1S,2R)-1-C-(indol-3-yl)glycerol 3-phosphate D-glyceraldehyde-3-phosphate-lyase | indole + D-glyceraldehyde 3-phosphate <=> (1S,2R)-1-C-(indol-3-yl)glycerol 3-phosphate(2-) | intracellular | 4.1.2.8, 4.2.1.20 | Cyan8802_1518 or MetaCyc_GJC3_1786_MONOMER or MetaCyc_GJC3_1527_MONOMER | -
MNXR3091_i: 1-(2-Carboxyphenylamino)-1-deoxy-D-ribulose-5-phosphate carboxy-lyase(cyclizing) | H(+) + 1-(2-carboxylatophenylamino)-1-deoxy-D-ribulose 5-phosphate(3-) <=> CO(2) + H2O + (1S,2R)-1-C-(indol-3-yl)glycerol 3-phosphate(2-) | intracellular | 4.1.1.48 | Cyan8802_2627 or MetaCyc_GJC3_2650_MONOMER | -
MNXR4404_i: prephenate hydro-lyase (decarboxylating; phenylpyruvate-forming) | H(+) + prephenate <=> CO(2) + H2O + keto-phenylpyruvate | intracellular | 1.3.1.12, 4.2.1.51, 4.2.1.91 | Cyan8802_1096 or MetaCyc_GJC3_1104_MONOMER | -
MNXR8552_i: L-arogenate hydro-lyase (decarboxylating; L-phenylalanine-forming) | H(+) + L-arogenate(1-) <=> CO(2) + H2O + L-phenylalanine | intracellular | 4.2.1.51, 4.2.1.91 | Cyan8802_1096 | -
MNXR8606_i: L-arogenate:NADP+ oxidoreductase | CO(2) + NADPH + L-tyrosine zwitterion <=> NADP(+) + L-arogenate(1-) | intracellular | 1.3.1.43, 1.3.1.78, 1.3.1.79 | Cyan8802_0611 or MetaCyc_GJC3_614_MONOMER | -
MNXR7251_i: L-arogenate:NAD+ oxidoreductase | NADH(2-) + CO(2) + L-tyrosine zwitterion <=> L-arogenate(1-) + NAD(+) | intracellular | 1.3.1.43, 1.3.1.79 | Cyan8802_0611 or MetaCyc_GJC3_614_MONOMER | -
MNXR33976_i: L-arogenate:2-oxoglutarate aminotransferase | 2-oxoglutarate + L-arogenate(1-) <=> prephenate + L-glutamate | intracellular | 2.6.1.79 | MetaCyc_GJC3_2399_MONOMER | -
MNXR32524_i: L-tyrosine:2-oxoglutarate aminotransferase | 2-oxoglutarate + L-tyrosine zwitterion <=> 3-(4-hydroxyphenyl)pyruvate + L-glutamate | intracellular | 2.6.1.1, 2.6.1.5, 2.6.1.57, 2.6.1.9 | Cyan8802_2382 or Cyan8802_1499 | -
MNXR14134_i: L-Tyrosine:oxygen oxidoreductase (deaminating) | H(+) + H2O + dioxygen + L-tyrosine zwitterion <=> H(+) + NH4(+) + 3-(4-hydroxyphenyl)pyruvate + hydrogen peroxide | intracellular | 1.4.3.2 | Cyan8802_1499 or Cyan8802_2382 | -
MNXR18726_i: L-tyrosine:pyruvate aminotransferase | pyruvate + L-tyrosine zwitterion <=> 3-(4-hydroxyphenyl)pyruvate + L-alanine zwitterion | intracellular | 2.6.1.58 | Cyan8802_1499 or Cyan8802_2382 | -
MNXR8072_i: L-phenylalanine:pyruvate aminotransferase | pyruvate + L-phenylalanine <=> keto-phenylpyruvate + L-alanine zwitterion | intracellular | 2.6.1.58 | Cyan8802_1499 or Cyan8802_2382 | -
MNXR32168_i: L-Phenylalanine:2-oxoglutarate aminotransferase | 2-oxoglutarate + L-phenylalanine <=> keto-phenylpyruvate + L-glutamate | intracellular | 2.6.1.1, 2.6.1.24, 2.6.1.42, 2.6.1.5, 2.6.1.57, 2.6.1.58, 2.6.1.60, 2.6.1.7, 2.6.1.9 | Cyan8802_1499 or Cyan8802_2382 or MetaCyc_GJC3_1233_MONOMER or MetaCyc_GJC3_2309_MONOMER or MetaCyc_GJC3_2399_MONOMER | -
MNXR32743_i: Chorismate pyruvate-lyase (amino-accepting) | H(+) + anthranilate + pyruvate + L-glutamate <=> chorismate(2-) + L-glutamine zwitterion | intracellular | 4.1.3.27 | Cyan8802_0386 or Cyan8802_2324 or MetaCyc_GJC3_2341_MONOMER or MetaCyc_GJC3_388_MONOMER or MetaCyc_GJC3_3263_MONOMER | -
MNXR1160_i: 5-O-(1-Carboxyvinyl)-3-phosphoshikimate phosphate-lyase (chorismate-forming) | chorismate(2-) + phosphate <=> 5-O-(1-carboxylatovinyl)-3-phosphonatoshikimate | intracellular | 4.2.3.5 | Cyan8802_1664 or MetaCyc_GJC3_1673_MONOMER | -
MNXR4464_i: Phosphoenolpyruvate:3-phosphoshikimate 5-O-(1-carboxyvinyl)-transferase | 3-phosphoshikimate + phosphoenolpyruvate <=> 5-O-(1-carboxylatovinyl)-3-phosphonatoshikimate + phosphate | intracellular | 2.5.1.19 | Cyan8802_1066 or MetaCyc_GJC3_1072_MONOMER | -
MNXR729_i: chorismate pyruvate-lyase (amino-accepting; anthranilate-forming) | H(+) + anthranilate + H2O + pyruvate <=> NH4(+) + chorismate(2-) | intracellular | 4.1.3.27 | Cyan8802_0386 or Cyan8802_2324 | -
MNXR1159_i: Chorismate pyruvatemutase | chorismate(2-) <=> prephenate | intracellular | 5.4.99.5 | Cyan8802_0402 or MetaCyc_GJC3_404_MONOMER | -
MNXR7121_i: L-phenylalanine:NAD+ oxidoreductase (deaminating) | H2O + NAD(+) + L-phenylalanine <=> H(+) + NADH(2-) + NH4(+) + keto-phenylpyruvate | intracellular | 1.4.1.20, 1.4.1.9 | Cyan8802_1499 or Cyan8802_2382 | -
MNXR56274_i: shikimate:NAD+ 3-oxidoreductase | H(+) + NADH(2-) + 3-Dehydroshikimate <=> shikimate + NAD(+) | intracellular | 1.1.1.-, 1.1.1.25, 1.1.1.282 | Cyan8802_4481 | -
MNXR4842_i: ATP:shikimate 3-phosphotransferase | H(+) + 3-phosphoshikimate + ADP <=> ATP + shikimate | intracellular | 2.7.1.71 | Cyan8802_0979 or MetaCyc_GJC3_985_MONOMER | -
MNXR55917_i: Shikimate:NADP+ 3-oxidoreductase | H(+) + NADPH + 3-Dehydroshikimate <=> NADP(+) + shikimate | intracellular | 1.1.1.25, 1.1.1.282 | Cyan8802_4481 or MetaCyc_GJC3_4531_MONOMER | -
MNXR59365_i: Shikimate:pyrroloquinoline-quinone 3-oxidoreductase | 3-Dehydroshikimate + pyrroloquinoline quinol(3-) <=> pyrroloquinoline quinone + shikimate | intracellular | 1.1.5.8, 1.1.99.25 | Cyan8802_4481 | -
MNXR10200_i: L-Phenylalanine:oxygen oxidoreductase (deaminating) | H2O + dioxygen + L-phenylalanine <=> NH4(+) + keto-phenylpyruvate + hydrogen peroxide | intracellular | 1.4.3.2 | Cyan8802_1499 or Cyan8802_2382 | -
MNXR5140_i: L-serine hydro-lyase (adding indole; L-tryptophan-forming) | H2O + L-tryptophan zwitterion <=> indole + L-serine | intracellular | 4.2.1.122, 4.2.1.20 | Cyan8802_1776 or Cyan8802_1518 or MetaCyc_GJC3_1786_MONOMER or MetaCyc_GJC3_1527_MONOMER | -
MNXR1486_i: Phosphoenolpyruvate:D-erythrose-4-phosphate C-(1-carboxyvinyl)transferase (phosphate hydrolysing, 2-carboxy-2-oxoethyl-forming) | H2O + D-erythrose 4-phosphate(2-) + phosphoenolpyruvate <=> 7-phospho-2-dehydro-3-deoxy-D-arabino-heptonate + phosphate | intracellular | 2.5.1.54, 4.1.2.15 | Cyan8802_2333 or Cyan8802_3689 or MetaCyc_GJC3_2350_MONOMER or MetaCyc_GJC3_3728_MONOMER | -
MNXR1594_i: 2-Dehydro-3-deoxy-D-arabino-heptonate 7-phosphate phosphate-lyase (cyclyzing) | (-)-3-dehydroquinate + phosphate <=> 7-phospho-2-dehydro-3-deoxy-D-arabino-heptonate | intracellular | 4.2.3.4, 4.6.1.3 | Cyan8802_4222 or MetaCyc_GJC3_4271_MONOMER | -
MNXR55047_i: N-(5-Phospho-D-ribosyl)anthranilate:pyrophosphate phosphoribosyl-transferase | anthranilate + 5-phosphoribosyl diphosphate <=> diphosphate(3-) + N-(5-phosphonato-beta-D-ribosyl)anthranilate | intracellular | 2.4.2.18 | Cyan8802_3058 or MetaCyc_GJC3_3085_MONOMER | -
MNXR4422_i: N-(5-Phospho-beta-D-ribosyl)anthranilate ketol-isomerase | N-(5-phosphonato-beta-D-ribosyl)anthranilate <=> 1-(2-carboxylatophenylamino)-1-deoxy-D-ribulose 5-phosphate(3-) | intracellular | 5.3.1.24 | Cyan8802_0470 or MetaCyc_GJC3_473_MONOMER | -
MNXR55233_i: 3-Dehydroquinate hydro-lyase | H2O + 3-Dehydroshikimate <=> (-)-3-dehydroquinate | intracellular | 4.2.1.10 | Cyan8802_0744 or MetaCyc_GJC3_748_MONOMER | -

Genes: Cyan8802_1518, Cyan8802_1776, MetaCyc_GJC3_1786_MONOMER, MetaCyc_GJC3_1527_MONOMER, Cyan8802_2382, Cyan8802_1499, MetaCyc_GJC3_1233_MONOMER, MetaCyc_GJC3_2309_MONOMER, MetaCyc_GJC3_2399_MONOMER, Cyan8802_2333, Cyan8802_3689, MetaCyc_GJC3_2350_MONOMER, MetaCyc_GJC3_3728_MONOMER, Cyan8802_1664, MetaCyc_GJC3_1673_MONOMER, Cyan8802_2627, MetaCyc_GJC3_2650_MONOMER, Cyan8802_0470, MetaCyc_GJC3_473_MONOMER, Cyan8802_3058, MetaCyc_GJC3_3085_MONOMER, Cyan8802_0386, Cyan8802_2324, MetaCyc_GJC3_2341_MONOMER, MetaCyc_GJC3_388_MONOMER, MetaCyc_GJC3_3263_MONOMER, Cyan8802_0402, MetaCyc_GJC3_404_MONOMER, Cyan8802_1096, MetaCyc_GJC3_1104_MONOMER, Cyan8802_1066, MetaCyc_GJC3_1072_MONOMER, Cyan8802_0979, MetaCyc_GJC3_985_MONOMER, Cyan8802_4481, MetaCyc_GJC3_4531_MONOMER, Cyan8802_0744, MetaCyc_GJC3_748_MONOMER, Cyan8802_4222, MetaCyc_GJC3_4271_MONOMER, Cyan8802_0611, MetaCyc_GJC3_614_MONOMER